A KEGG organism pathway
Organism: Trifolium pratense (red clover) (Eukaryotes > Plants > Eudicots > Pea family) (part 1 of 2)
The steps and any description are KEGG's general ones. This genome's genes are matched to them by orthology.

Reaction sequence 1:
(1) CO2 + D-Ribulose 1,5-bisphosphate <=> 3-Phospho-D-glycerate. D-Ribulose 1,5-bisphosphate + CO2 + H2O <=> 2 3-Phospho-D-glycerate (R00024, EC 4.1.1.39). Catalysed by ribulose-bisphosphate carboxylase large chain: rbcL (54614133); ribulose-bisphosphate carboxylase small chain: 123907074, 123910921, 123910922.
(2) 3-Phospho-D-glycerate <=> 3-Phospho-D-glyceroyl phosphate. ATP + 3-Phospho-D-glycerate <=> ADP + 3-Phospho-D-glyceroyl phosphate (R01512, EC 2.7.2.3). Catalysed by phosphoglycerate kinase: 123893912, 123893913, 123910912.
(3) 3-Phospho-D-glyceroyl phosphate <=> D-Glyceraldehyde 3-phosphate. D-Glyceraldehyde 3-phosphate + Orthophosphate + NAD+ <=> 3-Phospho-D-glyceroyl phosphate + NADH + H+ (R01061, EC 1.2.1.12). Catalysed by glyceraldehyde 3-phosphate dehydrogenase (phosphorylating): 123883502, 123887407, 123893901, 123911348. Alternatively: D-Glyceraldehyde 3-phosphate + Orthophosphate + NADP+ <=> 3-Phospho-D-glyceroyl phosphate + NADPH + H+ (R01063, EC 1.2.1.13). Catalysed by glyceraldehyde-3-phosphate dehydrogenase (NADP+) (phosphorylating): 123889407, 123899267.
(4) D-Glyceraldehyde 3-phosphate <=> Glycerone phosphate (R01015, EC 5.3.1.1). Catalysed by triosephosphate isomerase (TIM): 123888725, 123897178, 123897257.
(5) D-Glyceraldehyde 3-phosphate + Glycerone phosphate <=> D-Fructose 1,6-bisphosphate. D-Fructose 1,6-bisphosphate <=> Glycerone phosphate + D-Glyceraldehyde 3-phosphate (R01068, EC 4.1.2.13). Catalysed by fructose-bisphosphate aldolase, class I: 123890421, 123904161, 123907587, 123913895, 123913896, 123919857, 123921042, 123921476, 123924424.
(6) D-Fructose 1,6-bisphosphate <=> D-Fructose 6-phosphate. D-Fructose 1,6-bisphosphate + H2O <=> D-Fructose 6-phosphate + Orthophosphate (R00762, EC 3.1.3.11). Catalysed by fructose-1,6-bisphosphatase I: 123888437, 123905809, 123908637, 123910661, 123912773.
(7) D-Fructose 6-phosphate + D-Glyceraldehyde 3-phosphate <=> D-Erythrose 4-phosphate + D-Xylulose 5-phosphate (R01067, EC 2.2.1.1). Catalysed by transketolase: 123910668, 123920233.
(8) D-Erythrose 4-phosphate + Glycerone phosphate <=> Sedoheptulose 1,7-bisphosphate. Sedoheptulose 1,7-bisphosphate <=> Glycerone phosphate + D-Erythrose 4-phosphate (R01829, EC 4.1.2.13). Catalysed by fructose-bisphosphate aldolase, class I: 123890421, 123904161, 123907587, 123913895, 123913896, 123919857, 123921042, 123921476, 123924424.
(9) From the product of step 7: D-Erythrose 4-phosphate + D-Fructose 6-phosphate <=> Sedoheptulose 7-phosphate + D-Glyceraldehyde 3-phosphate. Sedoheptulose 7-phosphate + D-Glyceraldehyde 3-phosphate <=> D-Erythrose 4-phosphate + D-Fructose 6-phosphate (R08575, EC 2.2.1.2). Catalysed by transaldolase: 123884503, 123890757, 123916043.
(10) From the product of step 8: Sedoheptulose 1,7-bisphosphate <=> Sedoheptulose 7-phosphate. Sedoheptulose 1,7-bisphosphate + H2O <=> Sedoheptulose 7-phosphate + Orthophosphate (R01845, EC 3.1.3.37). Catalysed by sedoheptulose-bisphosphatase: 123894879.
(11) Sedoheptulose 7-phosphate + D-Glyceraldehyde 3-phosphate <=> D-Ribose 5-phosphate + D-Xylulose 5-phosphate (R01641, EC 2.2.1.1). Catalysed by transketolase: 123910668, 123920233.
(12) D-Ribose 5-phosphate <=> D-Ribulose 5-phosphate (R01056, EC 5.3.1.6). Catalysed by ribose 5-phosphate isomerase A: 123884932, 123890824, 123902741.
(13) From the product of step 11: D-Xylulose 5-phosphate <=> D-Ribulose 5-phosphate. D-Ribulose 5-phosphate <=> D-Xylulose 5-phosphate (R01529, EC 5.1.3.1). Catalysed by ribulose-phosphate 3-epimerase: 123883037, 123891375.
(14) D-Ribulose 5-phosphate <=> D-Ribulose 1,5-bisphosphate. ATP + D-Ribulose 5-phosphate <=> ADP + D-Ribulose 1,5-bisphosphate (R01523, EC 2.7.1.19). Catalysed by phosphoribulokinase: 123907618.

Reaction sequence 2:
(1) beta-D-Glucose 6-phosphate <=> D-Glucono-1,5-lactone 6-phosphate. beta-D-Glucose 6-phosphate + NADP+ <=> D-Glucono-1,5-lactone 6-phosphate + NADPH + H+ (R02736, EC 1.1.1.363, 1.1.1.49). Catalysed by glucose-6-phosphate 1-dehydrogenase: 123883902, 123887415, 123888896, 123890997, 123893296. Alternatively: beta-D-Glucose 6-phosphate + NAD+ <=> D-Glucono-1,5-lactone 6-phosphate + NADH + H+ (R10907, EC 1.1.1.363). Catalysed by glucose-6-phosphate 1-dehydrogenase: 123883902, 123887415, 123888896, 123890997, 123893296.
(2) D-Glucono-1,5-lactone 6-phosphate <=> 6-Phospho-D-gluconate. D-Glucono-1,5-lactone 6-phosphate + H2O <=> 6-Phospho-D-gluconate (R02035, EC 3.1.1.31). Catalysed by 6-phosphogluconolactonase: 123902662, 123902996, 123906111, 123908686.
(3) 6-Phospho-D-gluconate <=> D-Ribulose 5-phosphate. 6-Phospho-D-gluconate + NADP+ <=> D-Ribulose 5-phosphate + CO2 + NADPH + H+ (R01528, EC 1.1.1.44). Catalysed by 6-phosphogluconate dehydrogenase: 123892622, 123917271. Alternatively: 6-Phospho-D-gluconate + NAD+ <=> D-Ribulose 5-phosphate + CO2 + NADH + H+ (R10221, EC 1.1.1.343). Catalysed by 6-phosphogluconate dehydrogenase: 123892622, 123917271.
(4) D-Ribulose 5-phosphate <=> D-Xylulose 5-phosphate. Reaction R01529 (123883037, 123891375), as in step 13 of reaction sequence 1.
(5) From the product of step 3: D-Ribulose 5-phosphate <=> D-Ribose 5-phosphate. Reaction R01056 (123884932, 123890824, 123902741), as in step 12 of reaction sequence 1.
(6) D-Ribose 5-phosphate + D-Xylulose 5-phosphate <=> Sedoheptulose 7-phosphate + D-Glyceraldehyde 3-phosphate. Reaction R01641 (123910668, 123920233), as in step 11 of reaction sequence 1.
(7) Sedoheptulose 7-phosphate + D-Glyceraldehyde 3-phosphate <=> D-Erythrose 4-phosphate + D-Fructose 6-phosphate. Reaction R08575 (123884503, 123890757, 123916043), as in step 9 of reaction sequence 1.
(8) D-Erythrose 4-phosphate + D-Xylulose 5-phosphate <=> D-Fructose 6-phosphate + D-Glyceraldehyde 3-phosphate. Reaction R01067 (123910668, 123920233), as in step 7 of reaction sequence 1.
(9) D-Fructose 6-phosphate <=> alpha-D-Glucose 6-phosphate. alpha-D-Glucose 6-phosphate <=> D-Fructose 6-phosphate (R13199, EC 5.3.1.9). Catalysed by glucose-6-phosphate isomerase: 123906467, 123920093.
(10) alpha-D-Glucose 6-phosphate <=> beta-D-Glucose 6-phosphate (R02739, EC 5.1.3.15, 5.3.1.9). Catalysed by glucose-6-phosphate 1-epimerase: 123884441, 123889598, 123906659, 123908259, 123910342, 123923233; glucose-6-phosphate isomerase: 123906467, 123920093.

Reaction sequence 3:
(1) Phosphoenolpyruvate <=> Oxaloacetate. Orthophosphate + Oxaloacetate <=> H2O + Phosphoenolpyruvate + CO2 (R00345, EC 4.1.1.31). Catalysed by phosphoenolpyruvate carboxylase: 123893968, 123895064, 123904469, 123906435, 123920091.
(2) Oxaloacetate <=> L-Aspartate. L-Aspartate + 2-Oxoglutarate <=> Oxaloacetate + L-Glutamate (R00355, EC 2.6.1.1). Catalysed by aspartate aminotransferase, cytoplasmic: 123899378; aspartate aminotransferase, mitochondrial: 123905767.
(3) L-Aspartate <=> Oxaloacetate. Reaction R00355 (123899378, 123905767), as in step 2 of reaction sequence 3.
(4) Oxaloacetate <=> (S)-Malate. (S)-Malate + NAD+ <=> Oxaloacetate + NADH + H+ (R00342, EC 1.1.1.37). Catalysed by malate dehydrogenase: 123884259, 123895777, 123903023; malate dehydrogenase: 123884257, 123895313, 123908701, 123909054, 123918093.
(5) (S)-Malate <=> Pyruvate. (S)-Malate + NAD+ <=> Pyruvate + CO2 + NADH + H+ (R00214, EC 1.1.1.39). Catalysed by malate dehydrogenase (decarboxylating): 123883315, 123883456, 123888227, 123894345.
(6) Pyruvate <=> L-Alanine. L-Alanine + 2-Oxoglutarate <=> Pyruvate + L-Glutamate (R00258, EC 2.6.1.2). Catalysed by alanine transaminase: 123884072, 123884089; glutamate--glyoxylate aminotransferase: 123908296.
(7) L-Alanine <=> Pyruvate. Reaction R00258 (123884072, 123884089, 123908296), as in step 6 of reaction sequence 3.
(8) Pyruvate <=> Phosphoenolpyruvate. ATP + Pyruvate + Orthophosphate <=> AMP + Phosphoenolpyruvate + Diphosphate (R00206, EC 2.7.9.1). Catalysed by pyruvate, orthophosphate dikinase: 123923790, 123923791.

Reaction sequence 4:
(1) Phosphoenolpyruvate <=> Oxaloacetate. Reaction R00345 (123893968, 123895064, 123904469, 123906435, 123920091), as in step 1 of reaction sequence 3.
(2) Oxaloacetate <=> (S)-Malate. (S)-Malate + NADP+ <=> Oxaloacetate + NADPH + H+ (R00343, EC 1.1.1.82). Catalysed by malate dehydrogenase (NADP+): 123908406.
(3) (S)-Malate <=> Pyruvate + CO2. (S)-Malate + NADP+ <=> Pyruvate + CO2 + NADPH + H+ (R00216, EC 1.1.1.40). Catalysed by malate dehydrogenase (oxaloacetate-decarboxylating)(NADP+): 123884315, 123893670, 123896730, 123915507.
(4) Pyruvate <=> Phosphoenolpyruvate. Reaction R00206 (123923790, 123923791), as in step 8 of reaction sequence 3.

Reaction sequence 5:
(1) Nitrate <=> Nitrite. Nitrite + NAD+ + H2O <=> Nitrate + NADH + H+ (R00794, EC 1.7.1.1, 1.7.1.2). Catalysed by nitrate reductase (NAD(P)H): 123896899, 123896900, 123907835. Alternatively: Nitrite + NADP+ + H2O <=> Nitrate + NADPH + H+ (R00796, EC 1.7.1.2, 1.7.1.3). Catalysed by nitrate reductase (NAD(P)H): 123896899, 123896900, 123907835.
(2) Nitrite <=> Ammonia. Ammonia + 2 H2O + 6 Oxidized ferredoxin <=> Nitrite + 6 Reduced ferredoxin + 6 H+ (R00790, EC 1.7.7.1). Catalysed by ferredoxin-nitrite reductase: 123921147.

Further reactions:
Acetyl-CoA <=> Malonyl-CoA. ATP + Acetyl-CoA + HCO3- <=> ADP + Orthophosphate + Malonyl-CoA (R00742, EC 6.4.1.2). Catalysed by acetyl-CoA carboxylase, biotin carboxylase subunit: 123915580; acetyl-CoA carboxylase carboxyl transferase subunit alpha: 123888414; acetyl-CoA carboxylase carboxyl transferase subunit beta: 123923153, 123923180; acetyl-CoA carboxylase biotin carboxyl carrier protein: 123907389; acetyl-CoA carboxylase / biotin carboxylase 1: 123896949.
3-Hydroxypropionyl-CoA <=> Propenoyl-CoA. 3-Hydroxypropionyl-CoA <=> Propenoyl-CoA + H2O (R03045, EC 4.2.1.17). Catalysed by enoyl-CoA hydratase: 123924656.
Succinate <=> Fumarate. Quinone + Succinate <=> Hydroquinone + Fumarate (R02164, EC 1.3.5.1). Catalysed by succinate dehydrogenase (ubiquinone) flavoprotein subunit: 123908048, 123920824; succinate dehydrogenase (ubiquinone) iron-sulfur subunit: 123890201; succinate dehydrogenase (ubiquinone) cytochrome b560 subunit: 123920303; succinate dehydrogenase (ubiquinone) subunit 4: 123911282.
Fumarate <=> (S)-Malate. (S)-Malate <=> Fumarate + H2O (R01082, EC 4.2.1.2). Catalysed by fumarate hydratase, class II: 123883079.
Succinate semialdehyde <=> 4-Hydroxybutanoic acid. 4-Hydroxybutanoic acid + NADP+ <=> Succinate semialdehyde + H+ + NADPH (R09281, EC 1.1.1.-). Catalysed by glyoxylate/succinic semialdehyde reductase: 123883134, 123894128.
Crotonoyl-CoA <=> (S)-3-Hydroxybutanoyl-CoA. (S)-3-Hydroxybutanoyl-CoA <=> Crotonoyl-CoA + H2O (R03026, EC 4.2.1.17). Catalysed by enoyl-CoA hydratase: 123924656.
Acetoacetyl-CoA <=> Acetyl-CoA. 2 Acetyl-CoA <=> CoA + Acetoacetyl-CoA (R00238, EC 2.3.1.9). Catalysed by acetyl-CoA C-acetyltransferase: 123905873, 123921710.
2-Oxoglutarate <=> Isocitrate. Isocitrate + NADP+ <=> 2-Oxoglutarate + CO2 + NADPH + H+ (R00267, EC 1.1.1.42). Catalysed by isocitrate dehydrogenase: 123893853, 123906615, 123920782.
Isocitrate <=> cis-Aconitate. Isocitrate <=> cis-Aconitate + H2O (R01900, EC 4.2.1.3). Catalysed by aconitate hydratase: 123893094, 123897459, 123897509, 123908006, 123920304.
cis-Aconitate <=> Citrate. Citrate <=> cis-Aconitate + H2O (R01325, EC 4.2.1.3). Catalysed by aconitate hydratase: 123893094, 123897459, 123897509, 123908006, 123920304.
Citrate <=> Acetyl-CoA. ATP + Citrate + CoA <=> ADP + Orthophosphate + Acetyl-CoA + Oxaloacetate (R00352, EC 2.3.3.8). Catalysed by ATP citrate (pro-S)-lyase: 123883901, 123893857, 123906895.
Oxaloacetate + Acetyl-CoA <=> Citrate. Citrate + CoA <=> Acetyl-CoA + H2O + Oxaloacetate (R00351, EC 2.3.3.1). Catalysed by citrate synthase: 123882239, 123899964, 123917191.
Isocitrate <=> Oxalosuccinate. Isocitrate + NADP+ <=> Oxalosuccinate + NADPH + H+ (R01899, EC 1.1.1.42). Catalysed by isocitrate dehydrogenase: 123893853, 123906615, 123920782.
Oxalosuccinate <=> 2-Oxoglutarate. Oxalosuccinate <=> 2-Oxoglutarate + CO2 (R00268, EC 1.1.1.42). Catalysed by isocitrate dehydrogenase: 123893853, 123906615, 123920782.
2-Oxoglutarate <=> L-Glutamate. L-Glutamate + NADP+ + H2O <=> 2-Oxoglutarate + Ammonia + NADPH + H+ (R00248, EC 1.4.1.3, 1.4.1.4). Catalysed by glutamate dehydrogenase (NAD(P)+): 123883565, 123885777, 123890084, 123908194; glutamate dehydrogenase (NADP+): 123883868.
2-Oxoadipate <=> (R)-2-Hydroxyglutarate. 2-Oxoadipate + Oxygen <=> (R)-2-Hydroxyglutarate + CO2 (R13011, EC 1.13.11.93). Catalysed by 2-oxoadipate dioxygenase/decarboxylase: 123907000.
Glycine <=> L-Serine. 5,10-Methylenetetrahydrofolate + Glycine + H2O <=> Tetrahydrofolate + L-Serine (R00945, EC 2.1.2.1). Catalysed by glycine hydroxymethyltransferase: 123896927, 123897899, 123903748, 123903753, 123905595, 123910466, 123910726, 123914215, 123920157.
L-Serine <=> Hydroxypyruvate. L-Serine + Glyoxylate <=> Hydroxypyruvate + Glycine (R00588, EC 2.6.1.45). Catalysed by alanine-glyoxylate transaminase / serine-glyoxylate transaminase / serine-pyruvate transaminase: 123917299, 123923206.
Hydroxypyruvate <=> D-Glycerate. D-Glycerate + NAD+ <=> Hydroxypyruvate + NADH + H+ (R01388, EC 1.1.1.29, 1.1.1.81). Catalysed by glycerate dehydrogenase: 123902611; glyoxylate/hydroxypyruvate reductase: 123891858, 123891919, 123892782, 123895700, 123898013, 123900122.
2-Phospho-D-glycerate <=> Phosphoenolpyruvate. 2-Phospho-D-glycerate <=> Phosphoenolpyruvate + H2O (R00658, EC 4.2.1.11). Catalysed by enolase 1/2/3: 123890430, 123911499, 123913711, 123913859, 123919829, 123921702.
5-Carboxy-2-pentenoyl-CoA <=> (3S)-3-Hydroxyadipyl-CoA. 5-Carboxy-2-pentenoyl-CoA + H2O <=> (3S)-3-Hydroxyadipyl-CoA (R06942, EC 4.2.1.17). Catalysed by enoyl-CoA hydratase: 123924656.
(3S)-3-Hydroxyadipyl-CoA <=> 3-Oxoadipyl-CoA. (3S)-3-Hydroxyadipyl-CoA + NAD+ <=> 3-Oxoadipyl-CoA + NADH + H+ (R06941, EC 1.1.1.157). Catalysed by 3-hydroxybutyryl-CoA dehydrogenase: 123909864.
Acetate <=> Acetyl-CoA. ATP + Acetate + CoA <=> AMP + Diphosphate + Acetyl-CoA (R00235, EC 6.2.1.1). Catalysed by acetyl-CoA synthetase: 123892960; acetate/butyrate---CoA ligase: 123882062, 123911377.
Formate + Tetrahydrofolate <=> 10-Formyltetrahydrofolate. Tetrahydrofolate + Formate + ATP <=> ADP + Orthophosphate + 10-Formyltetrahydrofolate (R00943, EC 6.3.4.3). Catalysed by formate--tetrahydrofolate ligase: 123910651.
5,10-Methylenetetrahydrofolate <=> 5-Methyltetrahydrofolate. 5-Methyltetrahydrofolate + NAD+ <=> 5,10-Methylenetetrahydrofolate + NADH + H+ (R07168, EC 1.5.1.54). Catalysed by methylenetetrahydrofolate reductase (NADH): 123899454.
(2R)-3-Sulfolactate <=> 3-Sulfopyruvate. (2R)-3-Sulfolactate + NAD+ <=> 3-Sulfopyruvate + NADH + H+ (R07136, EC 1.1.1.37). Catalysed by malate dehydrogenase: 123884259, 123895777, 123903023; malate dehydrogenase: 123884257, 123895313, 123908701, 123909054, 123918093.
L-Aspartate <=> 4-Phospho-L-aspartate. ATP + L-Aspartate <=> ADP + 4-Phospho-L-aspartate (R00480, EC 2.7.2.4). Catalysed by aspartate kinase: 123888159, 123907371; bifunctional aspartokinase / homoserine dehydrogenase 1: 123905207, 123914225.
4-Phospho-L-aspartate <=> L-Aspartate 4-semialdehyde. L-Aspartate 4-semialdehyde + Orthophosphate + NADP+ <=> 4-Phospho-L-aspartate + NADPH + H+ (R02291, EC 1.2.1.11). Catalysed by aspartate-semialdehyde dehydrogenase: 123918418.
3-Oxopropanoate <=> Acetyl-CoA. 3-Oxopropanoate + CoA + NAD+ <=> Acetyl-CoA + CO2 + NADH + H+ (R00705, EC 1.2.1.18, 1.2.1.27). Catalysed by malonate-semialdehyde dehydrogenase (acetylating) / methylmalonate-semialdehyde dehydrogenase: 123908440, 123910554, 123912798.
3-Oxopropanoate <=> Acetyl-CoA. 3-Oxopropanoate + CoA + NADP+ <=> Acetyl-CoA + CO2 + NADPH + H+ (R00706, EC 1.2.1.18). Catalysed by malonate-semialdehyde dehydrogenase (acetylating) / methylmalonate-semialdehyde dehydrogenase: 123908440, 123910554, 123912798.
D-Fructose 6-phosphate <=> D-Fructose 1,6-bisphosphate. ATP + D-Fructose 6-phosphate <=> ADP + D-Fructose 1,6-bisphosphate (R00756, EC 2.7.1.11). Catalysed by 6-phosphofructokinase 1: 123883027, 123893662, 123897429, 123903823, 123903872, 123910820, 123912974, 123915536, 123915539, 123924493.
Oxaloacetate <=> Phosphoenolpyruvate. ATP + Oxaloacetate <=> ADP + Phosphoenolpyruvate + CO2 (R00341, EC 4.1.1.49). Catalysed by phosphoenolpyruvate carboxykinase (ATP): 123893633, 123903736, 123921479.
Sulfate <=> Adenylyl sulfate. ATP + Sulfate <=> Diphosphate + Adenylyl sulfate (R00529, EC 2.7.7.4). Catalysed by 3'-phosphoadenosine 5'-phosphosulfate synthase: 123903074, 123908942.
Adenylyl sulfate <=> 3'-Phosphoadenylyl sulfate. ATP + Adenylyl sulfate <=> ADP + 3'-Phosphoadenylyl sulfate (R00509, EC 2.7.1.25). Catalysed by adenylylsulfate kinase: 123890087, 123906321, 123919750; 3'-phosphoadenosine 5'-phosphosulfate synthase: 123903074, 123908942.
Sulfite <=> Hydrogen sulfide. Hydrogen sulfide + 6 Oxidized ferredoxin + 3 H2O <=> Sulfite + 6 Reduced ferredoxin + 6 H+ (R00859, EC 1.8.7.1). Catalysed by sulfite reductase (ferredoxin): 123917676.
Acetaldehyde <=> Acetate. Acetaldehyde + NAD+ + H2O <=> Acetate + NADH + H+ (R00710, EC 1.2.1.3). Catalysed by aldehyde dehydrogenase (NAD+): 123883149, 123894019, 123898402, 123903921, 123903922, 123903987, 123903988, 123916101, 123918644, 123920360, 123920658, 123921069; aldehyde dehydrogenase family 7 member A1: 123884286, 123884287.
Glycolate <=> Glyoxylate. Glycolate + NADP+ <=> Glyoxylate + NADPH + H+ (R00465, EC 1.1.1.79). Catalysed by glyoxylate/hydroxypyruvate reductase: 123891858, 123891919, 123892782, 123895700, 123898013, 123900122; glyoxylate/succinic semialdehyde reductase: 123883134, 123894128.
Glycolate <=> Glyoxylate. Glycolate + Oxygen <=> Glyoxylate + Hydrogen peroxide (R00475, EC 1.1.3.15). Catalysed by (S)-2-hydroxy-acid oxidase: 123898378, 123914335, 123914336, 123914337.
Glycolate <=> Glyoxylate. Glycolate + NAD+ <=> Glyoxylate + NADH + H+ (R00717, EC 1.1.1.29). Catalysed by glycerate dehydrogenase: 123902611.
3-Hydroxypropanoate <=> 3-Oxopropanoate. 3-Hydroxypropanoate + NAD+ <=> 3-Oxopropanoate + NADH + H+ (R01608, EC 1.1.1.59). Catalysed by 3-hydroxyisobutyrate/3-hydroxypropionate dehydrogenase: 123898268.
Succinate <=> Succinyl-CoA. ITP + Succinate + CoA <=> IDP + Orthophosphate + Succinyl-CoA (R00727, EC 6.2.1.4). Catalysed by succinyl-CoA synthetase alpha subunit: 123907996; succinyl-CoA synthetase beta subunit: 123913260.
Fumarate + Acetoacetate <=> 4-Fumarylacetoacetate. Acetoacetate + Fumarate <=> 4-Fumarylacetoacetate + H2O (R01364, EC 3.7.1.2). Catalysed by fumarylacetoacetase: 123896856.
(S)-Malate <=> Glyoxylate. (S)-Malate + CoA <=> Acetyl-CoA + H2O + Glyoxylate (R00472, EC 2.3.3.9). Catalysed by malate synthase: 123885816.
Pyruvate <=> Phosphoenolpyruvate. ATP + Pyruvate <=> ADP + Phosphoenolpyruvate (R00200, EC 2.7.1.40). Catalysed by pyruvate kinase: 123882124, 123888716, 123890442, 123903499, 123904378, 123904610, 123905778, 123906682, 123908020, 123911338, 123913527, 123920613.
Pyruvate <=> Acetyl-CoA. Pyruvate + CoA + NAD+ <=> Acetyl-CoA + CO2 + NADH + H+ (R00209, EC 1.2.1.104). Catalysed by pyruvate dehydrogenase E1 component subunit alpha: 123884699, 123895339, 123906837; pyruvate dehydrogenase E1 component subunit beta: 123890800, 123908648, 123910575, 123914343; dihydrolipoyl dehydrogenase: 123885318, 123885417, 123907229, 123921189; pyruvate dehydrogenase E2 component (dihydrolipoyllysine-residue acetyltransferase): 123884488, 123900241, 123918800, 123920623.
(S)-3-Hydroxybutanoyl-CoA <=> Acetoacetyl-CoA. (S)-3-Hydroxybutanoyl-CoA + NADP+ <=> Acetoacetyl-CoA + NADPH + H+ (R01976, EC 1.1.1.157). Catalysed by 3-hydroxybutyryl-CoA dehydrogenase: 123909864.
L-Glutamate <=> L-Glutamine. 2 L-Glutamate + 2 Oxidized ferredoxin <=> L-Glutamine + 2-Oxoglutarate + 2 Reduced ferredoxin + 2 H+ (R00021, EC 1.4.7.1). Catalysed by glutamate synthase (ferredoxin): 123893182.
L-Glutamate <=> L-Glutamine. 2 L-Glutamate + NAD+ <=> L-Glutamine + 2-Oxoglutarate + NADH + H+ (R00093, EC 1.4.1.14). Catalysed by glutamate synthase (NADH): 123902867.
L-Glutamate <=> 2-Oxoglutarate. L-Glutamate + NAD+ + H2O <=> 2-Oxoglutarate + Ammonia + NADH + H+ (R00243, EC 1.4.1.3). Catalysed by glutamate dehydrogenase (NAD(P)+): 123883565, 123885777, 123890084, 123908194.
2-Oxoglutarate <=> Succinyl-CoA. 2-Oxoglutarate + CoA + NAD+ <=> Succinyl-CoA + CO2 + NADH + H+ (R08549, EC 1.2.1.105). Catalysed by 2-oxoglutarate dehydrogenase E1 component: 123883172, 123883342, 123922625, 123923937; dihydrolipoyl dehydrogenase: 123885318, 123885417, 123907229, 123921189; 2-oxoglutarate dehydrogenase E2 component (dihydrolipoamide succinyltransferase): 123920905.
L-Glutamate <=> 4-Aminobutanoate. L-Glutamate <=> 4-Aminobutanoate + CO2 (R00261, EC 4.1.1.15). Catalysed by glutamate decarboxylase: 123907939, 123913522, 123915807, 123920779.
4-Aminobutanoate <=> Succinate semialdehyde. 4-Aminobutanoate + Pyruvate <=> Succinate semialdehyde + L-Alanine (R10178, EC 2.6.1.96). Catalysed by 4-aminobutyrate---pyruvate transaminase: 123917634, 123917638.
L-Glutamate <=> L-Glutamyl-tRNA(Glu). tRNA(Glu) + L-Glutamate + ATP <=> L-Glutamyl-tRNA(Glu) + Diphosphate + AMP (R05578, EC 6.1.1.17). Catalysed by glutamyl-tRNA synthetase: 123883289, 123884597, 123902201, 123902772.
L-Glutamyl-tRNA(Glu) <=> (S)-4-Amino-5-oxopentanoate. L-Glutamyl-tRNA(Glu) + NADPH + H+ <=> (S)-4-Amino-5-oxopentanoate + tRNA(Glu) + NADP+ (R04109, EC 1.2.1.70). Catalysed by glutamyl-tRNA reductase: 123893632, 123918086, 123920167.
(S)-4-Amino-5-oxopentanoate <=> 5-Aminolevulinate. 5-Aminolevulinate <=> (S)-4-Amino-5-oxopentanoate (R02272, EC 5.4.3.8). Catalysed by glutamate-1-semialdehyde 2,1-aminomutase: 123897558.
5-Aminolevulinate <=> Porphobilinogen. 2 5-Aminolevulinate <=> Porphobilinogen + 2 H2O (R00036, EC 4.2.1.24). Catalysed by porphobilinogen synthase: 123895032, 123907406.
Porphobilinogen <=> Hydroxymethylbilane. 4 Porphobilinogen + H2O <=> Hydroxymethylbilane + 4 Ammonia (R00084, EC 2.5.1.61). Catalysed by hydroxymethylbilane synthase: 123921741.
Hydroxymethylbilane <=> Uroporphyrinogen III. Hydroxymethylbilane <=> Uroporphyrinogen III + H2O (R03165, EC 4.2.1.75). Catalysed by uroporphyrinogen-III synthase: 123917375.
Uroporphyrinogen III <=> Precorrin 2. 2 S-Adenosyl-L-methionine + Uroporphyrinogen III <=> 2 S-Adenosyl-L-homocysteine + Precorrin 2 (R03194, EC 2.1.1.107). Catalysed by uroporphyrin-III C-methyltransferase: 123917526.
Isocitrate <=> Glyoxylate. Isocitrate <=> Succinate + Glyoxylate (R00479, EC 4.1.3.1). Catalysed by isocitrate/methylisocitrate lyase: 123920280.
Isocitrate <=> 2-Oxoglutarate. Isocitrate + NAD+ <=> 2-Oxoglutarate + CO2 + NADH + H+ (R00709, EC 1.1.1.41). Catalysed by isocitrate dehydrogenase (NAD+): 123882446, 123905637, 123907079, 123915868.
3-Phospho-D-glycerate <=> 3-Phosphonooxypyruvate. 3-Phospho-D-glycerate + NAD+ <=> 3-Phosphonooxypyruvate + NADH + H+ (R01513, EC 1.1.1.95). Catalysed by D-3-phosphoglycerate dehydrogenase / 2-oxoglutarate reductase: 123882143, 123902771.

This pathway is Microbial metabolism in diverse environments - Trifolium pratense (red clover).
KEGG pathway tpra01120
Class: Pathway map
